Cardiolipin Biosynthesis CL(i-14:0/18:2(9Z,11Z)/22:0/23:0) (SMP0324177)

Organism: Mus musculus
Category: Metabolite Pathway / Metabolic

Summary
Cardiolipin (CL) is an important component of the inner mitochondrial membrane where it constitutes about 20% of the total lipid composition. It is essential for the optimal function of numerous enzymes that are involved in mitochondrial energy metabolism (Wikipedia). Cardiolipin biosynthesis occurs mainly in the mitochondria, but there also exists an alternative synthesis route for CDP-diacylglycerol that takes place in the endoplasmic reticulum. This second route may supplement this pathway. All membrane-localized enzymes are coloured dark green in the image. First, dihydroxyacetone phosphate (or glycerone phosphate) from glycolysis is used by the cytosolic enzyme glycerol-3-phosphate dehydrogenase [NAD(+)] to synthesize sn-glycerol 3-phosphate. Second, the mitochondrial outer membrane enzyme glycerol-3-phosphate acyltransferase esterifies an acyl-group to the sn-1 position of sn-glycerol 3-phosphate to form 1-acyl-sn-glycerol 3-phosphate (lysophosphatidic acid or LPA). Third, the enzyme 1-acyl-sn-glycerol-3-phosphate acyltransferase converts LPA into phosphatidic acid (PA or 1,2-diacyl-sn-glycerol 3-phosphate) by esterifying an acyl-group to the sn-2 position of the glycerol backbone. PA is then transferred to the inner mitochondrial membrane to continue cardiolipin synthesis. Fourth, magnesium-dependent phosphatidate cytidylyltransferase catalyzes the conversion of PA into CDP-diacylglycerol. Fifth, CDP-diacylglycerol--glycerol-3-phosphate 3-phosphatidyltransferase synthesizes phosphatidylglycerophosphate (PGP). Sixth, phosphatidylglycerophosphatase and protein-tyrosine phosphatase dephosphorylates PGP to form phosphatidylglycerol (PG). Last, cardiolipin synthase catalyzes the synthesis of cardiolipin by transferring a phosphatidyl group from a second CDP-diacylglycerol to PG. It requires a divalent metal cation cofactor.

Reactions among these elements
1. Dihydroxyacetone phosphate + NADH => Glycerol 3-phosphate + NAD; catalyst: Glycerol-3-phosphate dehydrogenase [NAD(+)], cytoplasmic (Gpd1)
2. Isotetradecanoyl-CoA + Glycerol 3-phosphate => Coenzyme A + LysoPA(i-14:0/0:0); catalyst: Glycerol-3-phosphate acyltransferase

Proteins
Glycerol-3-phosphate dehydrogenase [NAD(+)], cytoplasmic (Gpd1, P13707); 1-Acyl-sn-glycerol-3-phosphate acyltransferase epsilon (Agpat5, Q9D1E8); Phosphatidate cytidylyltransferase 2 (Cds2, Q99L43); CDP-diacylglycerol--glycerol-3-phosphate 3-phosphatidyltransferase, mitochondrial (Pgs1, Q8BHF7); Phosphatidylglycerophosphatase and protein-tyrosine phosphatase 1 (Ptpmt1, Q66GT5)

Metabolites
(9Z,11Z)-Octadecadienoyl-CoA; CDP-DG(i-14:0/18:2(9Z,11Z)); Cytidine monophosphate; Cytidine triphosphate; Dihydroxyacetone phosphate; Glycerol 3-phosphate; Isotetradecanoyl-CoA; LysoPA(i-14:0/0:0); NAD; NADH; PG(16:0/16:0)

References
PMID 3027100, PMID 3755721, PMID 3015943, PMID 1721057, PMID 16682971, PMID 16141072